One subsystem of The Consensus Genome-Scale Metabolic Model of Yeast (hongzhonglu/digital_cell_course), a genome-scale metabolic model of Saccharomyces cerevisiae S288C: 6 reactions and 5 genes.

- (R,R)-2,3-butanediol + NAD <-> (R)-acetoin + H+ + NADH in the cytoplasm. (R,R)-butanediol dehydrogenase (EC 1.1.1.4), encoded by BDH1. KEGG R02946; MetaNetX MNXR107844.
- 2 acetaldehyde -> (R)-acetoin in the cytoplasm. acetaldehyde condensation (EC 4.1.1.-, 4.1.1.1, 4.1.1.43, 4.1.1.74), encoded by PDC6 or PDC1 or PDC5. PMID 12902239. MetaNetX MNXR95211.
- H+ + NADH + diacetyl -> (R)-acetoin + NAD in the cytoplasm. (R)-Acetoin:NAD+ oxidoreductase (EC 1.1.1.303), encoded by BDH2. KEGG R02855; MetaNetX MNXR95419. added after new annotation (PR #142) | rxnDirection curated (PR #227)
- NAD [nucleus] + (R)-acetoin [nucleus] <-> H+ [cytoplasm] + diacetyl [nucleus] + NADH [nucleus]. Probable diacetyl reductase [(R)-acetoin forming] 2 (EC 1.1.1.303), encoded by BDH2. KEGG R02855; MetaNetX MNXR95419. added after new annotation (PR #142)
- ATP + CoA + acetoacetate -> acetoacetyl-CoA + AMP + diphosphate in the cytoplasm. Acetoacetate:CoA ligase (AMP-forming) (EC 6.2.1.16), no gene assigned. KEGG R01357; MetaNetX MNXR95136. added after the Biolog update (PR #149); rhea:16117;acetoacetate_C Source
- NAD + meso-2,3-butanediol <-> H+ + NADH + acetoin in the cytoplasm. meso-2,3-butanediol dehydrogenase (EC 1.1.1.-), encoded by BDH2 or BDH1. KEGG R10504; MetaNetX MNXR195390. New rxns from databases curation (PR #304)

Genes: BDH1, PDC6, PDC1, PDC5, BDH2

Subsystem: Butanoate metabolism